Glycerophospholipid metabolism in an organism or community that the file does not name
Subsystem of SRR9274826.asm1 (Gibbons-Lab/2021_microbiome_course_data), a genome-scale metabolic model of an organism or community that the file does not name. It holds 94 reactions and 9 genes.
The model file names no subsystems; reactions are grouped by the subsystem or pathway that their identifiers have in BiGG, VMH, KEGG or MetaCyc, so a group may be only a fragment of its pathway.

- 2-Acyl-sn-glycero-3-phosphoethanolamine (n-C14:0) + ATP + Tetradecanoate (n-C14:0) -> AMP + Phosphatidylethanolamine (ditetradecanoyl, n-C14:0) + Diphosphate in the cytosol. 2-acyl-glycerophospho-ethanolamine acyltransferase (n-C14:0), encoded by k141_66_21. MetaNetX MNXR94758.
- 2-Acyl-sn-glycero-3-phosphoethanolamine (n-C16:0) + ATP + Hexadecanoate (n-C16:0) -> AMP + Phosphatidylethanolamine (dihexadecanoyl, n-C16:0) + Diphosphate in the cytosol. 2-acyl-glycerophospho-ethanolamine acyltransferase (n-C16:0) (EC 2.3.1.40), encoded by k141_66_21. MetaNetX MNXR94760.
- 2-Acyl-sn-glycero-3-phosphoethanolamine (n-C18:0) + ATP + Octadecanoate (n-C18:0) -> AMP + Phosphatidylethanolamine (dioctadecanoyl, n-C18:0) + Diphosphate in the cytosol. 2-acyl-glycerophospho-ethanolamine acyltransferase (n-C18:0) (EC 2.3.1.40), encoded by k141_66_21. MetaNetX MNXR94762.
- 2-Acyl-sn-glycero-3-phosphoethanolamine (n-C18:1) + ATP + Octadecenoate (n-C18:1) -> AMP + Phosphatidylethanolamine (dioctadec-11-enoyl, n-C18:1) + Diphosphate in the cytosol. 2-acyl-glycerophospho-ethanolamine acyltransferase (n-C18:1), encoded by k141_66_21. MetaNetX MNXR94763.
- 2-Acyl-sn-glycero-3-phosphoglycerol (n-C14:0) + ATP + Tetradecanoate (n-C14:0) -> AMP + Phosphatidylglycerol (ditetradecanoyl, n-C14:0) + Diphosphate in the cytosol. 2-acyl-glycerophospho-glycerol acyltransferase (n-C14:0), encoded by k141_66_21. MetaNetX MNXR94772.
- 2-Acyl-sn-glycero-3-phosphoglycerol (n-C16:0) + ATP + Hexadecanoate (n-C16:0) -> AMP + Phosphatidylglycerol (dihexadecanoyl, n-C16:0) + Diphosphate in the cytosol. 2-acyl-glycerophospho-glycerol acyltransferase (n-C16:0), encoded by k141_66_21. MetaNetX MNXR94774.
- 2 Phosphatidylglycerol (dihexadecanoyl, n-C16:0) <-> Cardiolipin (tetrahexadecanoyl, n-C16:0) + Glycerol in the cytosol. Cardiolipin synthase (n-C16:0), no gene assigned. MetaNetX MNXR96784.
- CDP-1,2-dihexadecanoylglycerol + Phosphatidylglycerol (dihexadecanoyl, n-C16:0) <-> Cardiolipin (tetrahexadecanoyl, n-C16:0) + CMP + H+ in the cytosol. CLS, no gene assigned.
- 2-Acyl-sn-glycero-3-phosphoglycerol (n-C18:0) + ATP + Octadecanoate (n-C18:0) -> AMP + Phosphatidylglycerol (dioctadecanoyl, n-C18:0) + Diphosphate in the cytosol. 2-acyl-glycerophospho-glycerol acyltransferase (n-C18:0), encoded by k141_66_21. MetaNetX MNXR94776.
- 2-Acyl-sn-glycero-3-phosphoglycerol (n-C18:1) + ATP + Octadecenoate (n-C18:1) -> AMP + Phosphatidylglycerol (dioctadec-11-enoyl, n-C18:1) + Diphosphate in the cytosol. 2-acyl-glycerophospho-glycerol acyltransferase (n-C18:1), encoded by k141_66_21. MetaNetX MNXR94777.
- Dodecanoyl-ACP (n-C12:0ACP) + H+ + Phosphate -> Acyl carrier protein + Dodecanoly-phosphate (n-C12:0) in the cytosol. Acyl-(acyl carrier protein):phosphate acyltransferase (C12:0), no gene assigned. MetaNetX MNXR95395.
- Dodecanoly-phosphate (n-C12:0) + H2O -> Dodecanoate (n-C12:0) + 2 H+ + Phosphate in the cytosol. Acylphosphatase (C12:0), encoded by k141_51_3. MetaNetX MNXR95876.
- 2-Acyl-sn-glycero-3-phosphoethanolamine (n-C12:0) + ATP + Dodecanoate (n-C12:0) -> AMP + Phosphatidylethanolamine (didodecanoyl, n-C12:0) + Diphosphate in the cytosol. 2-acyl-glycerophospho-ethanolamine acyltransferase (n-C12:0), encoded by k141_66_21. MetaNetX MNXR94757.
- 2-Acyl-sn-glycero-3-phosphoglycerol (n-C12:0) + ATP + Dodecanoate (n-C12:0) -> AMP + Phosphatidylglycerol (didodecanoyl, n-C12:0) + Diphosphate in the cytosol. 2-acyl-glycerophospho-glycerol acyltransferase (n-C12:0), encoded by k141_66_21. MetaNetX MNXR94771.
- H+ + Phosphate + Cis-tetradec-7-enoyl-[acyl-carrier protein] (n-C14:1) -> Acyl carrier protein + Tetradecanoyl-phosphate (n-C14:1) in the cytosol. Acyl-(acyl carrier protein):phosphate acyltransferase (C14:1), no gene assigned. MetaNetX MNXR95397.
- H2O + Tetradecanoyl-phosphate (n-C14:1) -> 2 H+ + Phosphate + Tetradecenoate (n-C14:1) in the cytosol. Acylphosphatase (C14:1), encoded by k141_51_3. MetaNetX MNXR95878.
- 2-Acyl-sn-glycero-3-phosphoethanolamine (n-C14:1) + ATP + Tetradecenoate (n-C14:1) -> AMP + Phosphatidylethanolamine (ditetradec-7-enoyl, n-C14:1) + Diphosphate in the cytosol. 2-acyl-glycerophospho-ethanolamine acyltransferase (n-C14:1), encoded by k141_66_21. MetaNetX MNXR94759.
- 2-Acyl-sn-glycero-3-phosphoglycerol (n-C14:1) + ATP + Tetradecenoate (n-C14:1) -> AMP + Phosphatidylglycerol (ditetradec-7-enoyl, n-C14:1) + Diphosphate in the cytosol. 2-acyl-glycerophospho-glycerol acyltransferase (n-C14:1), encoded by k141_66_21. MetaNetX MNXR94773.
- H+ + Cis-hexadec-9-enoyl-[acyl-carrier protein] (n-C16:1) + Phosphate -> Acyl carrier protein + Hexadecanoyl-phosphate (n-C16:1) in the cytosol. Acyl-(acyl carrier protein):phosphate acyltransferase (C16:1), no gene assigned. MetaNetX MNXR95399.
- H2O + Hexadecanoyl-phosphate (n-C16:1) -> 2 H+ + Hexadecenoate (n-C16:1) + Phosphate in the cytosol. Acylphosphatase (C16:1), encoded by k141_51_3. MetaNetX MNXR95880.
- 2-Acyl-sn-glycero-3-phosphoethanolamine (n-C16:1) + ATP + Hexadecenoate (n-C16:1) -> AMP + Phosphatidylethanolamine (dihexadec-9enoyl, n-C16:1) + Diphosphate in the cytosol. 2-acyl-glycerophospho-ethanolamine acyltransferase (n-C16:1), encoded by k141_66_21. MetaNetX MNXR94761.
- 2-Acyl-sn-glycero-3-phosphoglycerol (n-C16:1) + ATP + Hexadecenoate (n-C16:1) -> AMP + Phosphatidylglycerol (dihexadec-9-enoyl, n-C16:1) + Diphosphate in the cytosol. 2-acyl-glycerophospho-glycerol acyltransferase (n-C16:1), encoded by k141_66_21. MetaNetX MNXR94775.
- 1,2-Diacyl-sn-glycerol (ditetradecanoyl, n-C14:0) + ATP -> ADP + H+ + 1,2-ditetradecanoyl-sn-glycerol 3-phosphate in the cytosol. Diacylglycerol kinase (n-C14:0), no gene assigned. MetaNetX MNXR97092.
- CTP + H+ + 1,2-ditetradecanoyl-sn-glycerol 3-phosphate -> CDP-1,2-ditetradecanoylglycerol + Diphosphate in the cytosol. CDP-diacylglycerol synthetase (n-C14:0) (EC 2.7.7.41), encoded by k141_21_13. MetaNetX MNXR97155.
- CDP-1,2-ditetradecanoylglycerol + Glycerol 3-phosphate -> CMP + H+ + Phosphatidylglycerophosphate (ditetradecanoyl, n-C14:0) in the cytosol. Phosphatidylglycerol synthase (n-C14:0), encoded by k141_51_112 or k141_55_9. MetaNetX MNXR102590.
- 1,2-Diacyl-sn-glycerol (ditetradec-7-enoyl, n-C14:1) + ATP -> ADP + H+ + 1,2-ditetradec-7-enoyl-sn-glycerol 3-phosphate in the cytosol. Diacylglycerol kinase (n-C14:1), no gene assigned. MetaNetX MNXR97093.
- CTP + H+ + 1,2-ditetradec-7-enoyl-sn-glycerol 3-phosphate -> CDP-1,2-ditetradec-7-enoylglycerol + Diphosphate in the cytosol. CDP-diacylglycerol synthetase (n-C14:1) (EC 2.7.7.41), encoded by k141_21_13. MetaNetX MNXR97156.
- CDP-1,2-ditetradec-7-enoylglycerol + Glycerol 3-phosphate -> CMP + H+ + Phosphatidylglycerophosphate (ditetradec-7-enoyl, n-C14:1) in the cytosol. Phosphatidylglycerol synthase (n-C14:1), encoded by k141_51_112 or k141_55_9. MetaNetX MNXR102591.
- 1,2-Diacyl-sn-glycerol (dihexadecanoyl, n-C16:0) + ATP -> ADP + H+ + 1,2-dihexadecanoyl-sn-glycerol 3-phosphate in the cytosol. Diacylglycerol kinase (n-C16:0) (EC 2.7.1.107), encoded by k141_46_148. MetaNetX MNXR97094.
- CTP + H+ + 1,2-dihexadecanoyl-sn-glycerol 3-phosphate -> CDP-1,2-dihexadecanoylglycerol + Diphosphate in the cytosol. CDP-diacylglycerol synthetase (n-C16:0) (EC 2.7.7.41), encoded by k141_21_13. MetaNetX MNXR97157.
- CDP-1,2-dihexadecanoylglycerol + Myo-Inositol -> CMP + H+ + Phosphatidyl 1D myo inositol in the cytosol. CDPPT160, no gene assigned. MetaNetX MNXR96560.
- CDP-1,2-dihexadecanoylglycerol + Glycerol 3-phosphate -> CMP + H+ + Phosphatidylglycerophosphate (dihexadecanoyl, n-C16:0) in the cytosol. Phosphatidylglycerol synthase (n-C16:0) (EC 2.7.8.5), encoded by k141_51_112 or k141_55_9. MetaNetX MNXR102592.
- 1,2-Diacyl-sn-glycerol (dihexadec-9-enoyl, n-C16:1) + ATP -> ADP + H+ + 1,2-dihexadec-9-enoyl-sn-glycerol 3-phosphate in the cytosol. Diacylglycerol kinase (n-C16:1), no gene assigned. MetaNetX MNXR97097.
- CTP + H+ + 1,2-dihexadec-9-enoyl-sn-glycerol 3-phosphate -> CDP-1,2-dihexadec-9-enoylglycerol + Diphosphate in the cytosol. CDP-diacylglycerol synthetase (n-C16:1) (EC 2.7.7.41), encoded by k141_21_13. MetaNetX MNXR97159.
- CDP-1,2-dihexadec-9-enoylglycerol + Glycerol 3-phosphate -> CMP + H+ + Phosphatidylglycerophosphate (dihexadec-9-enoyl, n-C16:1) in the cytosol. Phosphatidylglycerol synthase (n-C16:1) (EC 2.7.8.5), encoded by k141_51_112 or k141_55_9. MetaNetX MNXR102594.
- 1,2-Diacyl-sn-glycerol (dioctadecanoyl, n-C18:0) + ATP -> ADP + H+ + 1,2-dioctadecanoyl-sn-glycerol 3-phosphate in the cytosol. Diacylglycerol kinase (n-C18:0), no gene assigned. MetaNetX MNXR97098.
- CTP + H+ + 1,2-dioctadecanoyl-sn-glycerol 3-phosphate -> CDP-1,2-dioctadecanoylglycerol + Diphosphate in the cytosol. CDP-diacylglycerol synthetase (n-C18:0) (EC 2.7.7.41), encoded by k141_21_13. MetaNetX MNXR97160.
- CDP-1,2-dioctadecanoylglycerol + Glycerol 3-phosphate -> CMP + H+ + Phosphatidylglycerophosphate (dioctadecanoyl, n-C18:0) in the cytosol. Phosphatidylglycerol synthase (n-C18:0) (EC 2.7.8.5), encoded by k141_51_112 or k141_55_9. MetaNetX MNXR102595.
- 1,2-Diacyl-sn-glycerol (dioctadec-11-enoyl, n-C18:1) + ATP -> ADP + H+ + 1,2-dioctadec-11-enoyl-sn-glycerol 3-phosphate in the cytosol. Diacylglycerol kinase (n-C18:1), no gene assigned. MetaNetX MNXR97100.
- CTP + H+ + 1,2-dioctadec-11-enoyl-sn-glycerol 3-phosphate -> CDP-1,2-dioctadec-11-enoylglycerol + Diphosphate in the cytosol. CDP-diacylglycerol synthetase (n-C18:1) (EC 2.7.7.41), encoded by k141_21_13. MetaNetX MNXR97161.
- CDP-1,2-dioctadec-11-enoylglycerol + Glycerol 3-phosphate -> CMP + H+ + Phosphatidylglycerophosphate (dioctadec-11-enoyl, n-C18:1) in the cytosol. Phosphatidylglycerol synthase (n-C18:1) (EC 2.7.8.5), encoded by k141_51_112 or k141_55_9. MetaNetX MNXR102596.
- Dihydroxyacetone phosphate + H+ + Nicotinamide adenine dinucleotide - reduced <-> Glycerol 3-phosphate + Nicotinamide adenine dinucleotide in the cytosol. Glycerol 3 phosphate dehydrogenase  NAD (EC 1.1.1.8, 1.1.1.94), encoded by k141_35_4. Rhea 11092, 11093; KEGG R00842; MetaNetX MNXR99876.
- Dodecanoyl-ACP (n-C12:0ACP) + Glycerol 3-phosphate -> 1-dodecanoyl-sn-glycerol 3-phosphate + Acyl carrier protein in the cytosol. Glycerol-3-phosphate acyltransferase (C12:0) (EC 2.3.1.15), no gene assigned. MetaNetX MNXR99854.
- 1-dodecanoyl-sn-glycerol 3-phosphate + Dodecanoyl-ACP (n-C12:0ACP) -> Acyl carrier protein + 1,2-didodecanoyl-sn-glycerol 3-phosphate in the cytosol. 1-tetradecanoyl-sn-glycerol 3-phosphate O-acyltransferase (n-C12:0) (EC 2.3.1.51), encoded by k141_51_126. MetaNetX MNXR95558.
- CTP + H+ + 1,2-didodecanoyl-sn-glycerol 3-phosphate -> CDP-1,2-didodecanoylglycerol + Diphosphate in the cytosol. CDP-diacylglycerol synthetase (n-C12:0) (EC 2.7.7.41), encoded by k141_21_13. MetaNetX MNXR97154.
- CDP-1,2-didodecanoylglycerol + Glycerol 3-phosphate -> CMP + H+ + Phosphatidylglycerophosphate (didodecanoyl, n-C12:0) in the cytosol. Phosphatidylglycerol synthase (n-C12:0) (EC 2.7.8.5), encoded by k141_51_112 or k141_55_9. MetaNetX MNXR102589.
- Glycerol 3-phosphate + Cis-tetradec-7-enoyl-[acyl-carrier protein] (n-C14:1) -> 1-tetradec-7-enoyl-sn-glycerol 3-phosphate + Acyl carrier protein in the cytosol. Glycerol-3-phosphate acyltransferase (C14:1) (EC 2.3.1.15), no gene assigned. MetaNetX MNXR99856.
- 1-tetradec-7-enoyl-sn-glycerol 3-phosphate + Cis-tetradec-7-enoyl-[acyl-carrier protein] (n-C14:1) -> Acyl carrier protein + 1,2-ditetradec-7-enoyl-sn-glycerol 3-phosphate in the cytosol. 1-tetradec-7-enoyl-sn-glycerol 3-phosphate O-acyltransferase (n-C14:1) (EC 2.3.1.51), encoded by k141_51_126. MetaNetX MNXR95560.
- Glycerol 3-phosphate + Cis-hexadec-9-enoyl-[acyl-carrier protein] (n-C16:1) -> 1-hexadec-9-enoyl-sn-glycerol 3-phosphate + Acyl carrier protein in the cytosol. Glycerol-3-phosphate acyltransferase (C16:1) (EC 2.3.1.15), no gene assigned. MetaNetX MNXR99859.
- 1-hexadec-9-enoyl-sn-glycerol 3-phosphate + Cis-hexadec-9-enoyl-[acyl-carrier protein] (n-C16:1) -> Acyl carrier protein + 1,2-dihexadec-9-enoyl-sn-glycerol 3-phosphate in the cytosol. 1-hexadec-7-enoyl-sn-glycerol 3-phosphate O-acyltransferase (n-C16:1) (EC 2.3.1.51), encoded by k141_51_126. MetaNetX MNXR95564.
- Sn-Glycero-3-phosphocholine + H2O -> Choline + Glycerol 3-phosphate + H+ in the cytosol. Glycerophosphodiester phosphodiesterase (Glycerophosphocholine) (EC 3.1.4.2, 3.1.4.46), encoded by k141_22_9. Rhea 16061, 16062; KEGG R01030; MetaNetX MNXR100410.
- Sn-Glycero-3-phosphoethanolamine + H2O -> Ethanolamine + Glycerol 3-phosphate + H+ in the cytosol. Glycerophosphodiester phosphodiesterase (Glycerophosphoethanolamine) (EC 3.1.4.2, 3.1.4.46), encoded by k141_22_9. Rhea 29319, 29320; KEGG R01470; MetaNetX MNXR100411.
- Glycerophosphoserine + H2O -> Glycerol 3-phosphate + H+ + L-Serine in the cytosol. Glycerophosphodiester phosphodiesterase (Glycerophosphoserine) (EC 3.1.4.46), encoded by k141_22_9. Rhea 29875, 29876; MetaNetX MNXR100412.
- Sn-Glycero-3-phospho-1-inositol + H2O -> Glycerol 3-phosphate + H+ + Myo-Inositol in the cytosol. Glycerophosphodiester phosphodiesterase (Glycerophosphoinositol) (EC 3.1.4.44), encoded by k141_22_9. Rhea 16501, 16502; KEGG R01193; MetaNetX MNXR100414.
- 2-Acyl-sn-glycero-3-phosphoglycerol (n-C14:1) + H2O -> Glycerophosphoglycerol + H+ + Tetradecenoate (n-C14:1) in the cytosol. Lysophospholipase L2 (2-acylglycerophosphoglycerol, n-C14:1), no gene assigned. MetaNetX MNXR101192.
- Glycerophosphoglycerol + H2O -> Glycerol 3-phosphate + Glycerol + H+ in the cytosol. Glycerophosphodiester phosphodiesterase (Glycerophosphoglycerol) (EC 3.1.4.46), encoded by k141_22_9. MetaNetX MNXR100413.
- 2-Acyl-sn-glycero-3-phosphoglycerol (n-C16:1) + H2O -> Glycerophosphoglycerol + H+ + Hexadecenoate (n-C16:1) in the cytosol. Lysophospholipase L2 (2-acylglycerophosphoglycerol, n-C16:1), no gene assigned. MetaNetX MNXR101194.
- H2O + 1,2-ditetradec-7-enoyl-sn-glycerol 3-phosphate -> 1,2-Diacyl-sn-glycerol (ditetradec-7-enoyl, n-C14:1) + Phosphate in the periplasm. Phosphatidate phosphatase (periplasmic, n-C14:1), no gene assigned. MetaNetX MNXR102349.
- H2O + 1,2-dihexadecanoyl-sn-glycerol 3-phosphate -> 1,2-Diacyl-sn-glycerol (dihexadecanoyl, n-C16:0) + Phosphate in the periplasm. Phosphatidate phosphatase (periplasmic, n-C16:0) (EC 3.1.3.4), no gene assigned. MetaNetX MNXR102350.
- H2O + 1,2-dihexadec-9-enoyl-sn-glycerol 3-phosphate -> 1,2-Diacyl-sn-glycerol (dihexadec-9-enoyl, n-C16:1) + Phosphate in the periplasm. Phosphatidate phosphatase (periplasmic, n-C16:1), no gene assigned. MetaNetX MNXR102353.
- H2O + Phosphatidylglycerophosphate (didodecanoyl, n-C12:0) -> Phosphatidylglycerol (didodecanoyl, n-C12:0) + Phosphate in the periplasm. Phosphatidylglycerol phosphate phosphatase (periplasm, n-C14:0) (EC 3.1.3.27), no gene assigned. MetaNetX MNXR102560.
- H2O + Phosphatidylglycerol (didodecanoyl, n-C12:0) -> 2-Acyl-sn-glycero-3-phosphoglycerol (n-C12:0) + Dodecanoate (n-C12:0) + H+ in the periplasm. Phospholipase A1 (phosphatidylglycerol, n-C12:0) (periplasm), no gene assigned. MetaNetX MNXR102981.
- H2O + Phosphatidylglycerol (didodecanoyl, n-C12:0) -> 1-Acyl-sn-glycero-3-phosphoglycerol (n-C12:0) + Dodecanoate (n-C12:0) + H+ in the periplasm. Phospholipase A2 (phosphatidylglycerol, n-C12:0) (periplasm), no gene assigned. MetaNetX MNXR103003.
- 1-Acyl-sn-glycero-3-phosphoglycerol (n-C12:0) + H2O -> Dodecanoate (n-C12:0) + Glycerophosphoglycerol + H+ in the periplasm. Lysophospholipase L1 (2-acylglycerophosphoglycerol, n-C12:0) (periplasm), no gene assigned. MetaNetX MNXR101155.
- H2O + Phosphatidylglycerophosphate (ditetradecanoyl, n-C14:0) -> Phosphatidylglycerol (ditetradecanoyl, n-C14:0) + Phosphate in the periplasm. Phosphatidylglycerol phosphate phosphatase (periplasm, n-C14:0), no gene assigned. MetaNetX MNXR102561.
- 2 Phosphatidylglycerol (ditetradecanoyl, n-C14:0) <-> Cardiolipin (tetratetradecanoyl, n-C14:0) + Glycerol in the periplasm. Cardiolipin synthase (periplasmic, n-C14:0), no gene assigned. MetaNetX MNXR96782.
- Cardiolipin (tetratetradecanoyl, n-C14:0) + H2O -> H+ + 1,2-ditetradecanoyl-sn-glycerol 3-phosphate + Phosphatidylglycerol (ditetradecanoyl, n-C14:0) in the periplasm. Cardiolipin hydrolase (periplasm, n-C14:0), no gene assigned. MetaNetX MNXR96775.
- H2O + 1,2-ditetradecanoyl-sn-glycerol 3-phosphate -> 1,2-Diacyl-sn-glycerol (ditetradecanoyl, n-C14:0) + Phosphate in the periplasm. Phosphatidate phosphatase (periplasmic, n-C14:0), no gene assigned. MetaNetX MNXR102348.
- H2O + Phosphatidylglycerol (ditetradecanoyl, n-C14:0) -> 2-Acyl-sn-glycero-3-phosphoglycerol (n-C14:0) + H+ + Tetradecanoate (n-C14:0) in the periplasm. Phospholipase A1 (phosphatidylglycerol, n-C14:0) (periplasm), no gene assigned. MetaNetX MNXR102982.
- 2 Phosphatidylglycerol (dioctadecanoyl, n-C18:0) <-> Cardiolipin (tetraoctadecanoyl, n-C18:0) + Glycerol in the periplasm. Cardiolipin synthase (periplasmic, n-C18:0), no gene assigned. MetaNetX MNXR96787.
- Cardiolipin (tetraoctadecanoyl, n-C18:0) + H2O -> H+ + 1,2-dioctadecanoyl-sn-glycerol 3-phosphate + Phosphatidylglycerol (dioctadecanoyl, n-C18:0) in the periplasm. Cardiolipin hydrolase (periplasm, n-C18:0), no gene assigned. MetaNetX MNXR96779.
- H2O + 1,2-dioctadecanoyl-sn-glycerol 3-phosphate -> 1,2-Diacyl-sn-glycerol (dioctadecanoyl, n-C18:0) + Phosphate in the periplasm. Phosphatidate phosphatase (periplasmic, n-C18:0), no gene assigned. MetaNetX MNXR102354.
- H2O + Phosphatidylglycerol (dioctadecanoyl, n-C18:0) -> 2-Acyl-sn-glycero-3-phosphoglycerol (n-C18:0) + H+ + Octadecanoate (n-C18:0) in the periplasm. Phospholipase A1 (phosphatidylglycerol, n-C18:0) (periplasm), no gene assigned. MetaNetX MNXR102986.
- 2 Phosphatidylglycerol (dioctadec-11-enoyl, n-C18:1) <-> Cardiolipin (tetraoctadec-11-enoyl, n-C18:1) + Glycerol in the periplasm. Cardiolipin synthase (periplasmic, n-C18:1), no gene assigned. MetaNetX MNXR96788.
- Cardiolipin (tetraoctadec-11-enoyl, n-C18:1) + H2O -> H+ + 1,2-dioctadec-11-enoyl-sn-glycerol 3-phosphate + Phosphatidylglycerol (dioctadec-11-enoyl, n-C18:1) in the periplasm. Cardiolipin hydrolase (periplasm, n-C18:1), no gene assigned. MetaNetX MNXR96780.
- H2O + 1,2-dioctadec-11-enoyl-sn-glycerol 3-phosphate -> 1,2-Diacyl-sn-glycerol (dioctadec-11-enoyl, n-C18:1) + Phosphate in the periplasm. Phosphatidate phosphatase (periplasmic, n-C18:1), no gene assigned. MetaNetX MNXR102356.
- H2O + Phosphatidylglycerol (dioctadec-11-enoyl, n-C18:1) -> 2-Acyl-sn-glycero-3-phosphoglycerol (n-C18:1) + H+ + Octadecenoate (n-C18:1) in the periplasm. Phospholipase A1 (phosphatidylglycerol, n-C18:1) (periplasm), no gene assigned. MetaNetX MNXR102987.
- H2O + Phosphatidylglycerophosphate (ditetradec-7-enoyl, n-C14:1) -> Phosphatidylglycerol (ditetradec-7-enoyl, n-C14:1) + Phosphate in the periplasm. Phosphatidylglycerol phosphate phosphatase (periplasm, n-C14:1), no gene assigned. MetaNetX MNXR102562.
- H2O + Phosphatidylglycerol (ditetradec-7-enoyl, n-C14:1) -> 2-Acyl-sn-glycero-3-phosphoglycerol (n-C14:1) + H+ + Tetradecenoate (n-C14:1) in the periplasm. Phospholipase A1 (phosphatidylglycerol, n-C14:1) (periplasm), no gene assigned. MetaNetX MNXR102983.
- H2O + Phosphatidylglycerophosphate (dihexadecanoyl, n-C16:0) -> Phosphatidylglycerol (dihexadecanoyl, n-C16:0) + Phosphate in the periplasm. Phosphatidylglycerol phosphate phosphatase (periplasm, n-C16:0) (EC 3.1.3.27), no gene assigned. MetaNetX MNXR102563.
- H2O + Phosphatidylglycerol (dihexadecanoyl, n-C16:0) -> 2-Acyl-sn-glycero-3-phosphoglycerol (n-C16:0) + H+ + Hexadecanoate (n-C16:0) in the periplasm. Phospholipase A1 (phosphatidylglycerol, n-C16:0) (periplasm), no gene assigned. MetaNetX MNXR102984.
- H2O + Phosphatidylglycerophosphate (dihexadec-9-enoyl, n-C16:1) -> Phosphatidylglycerol (dihexadec-9-enoyl, n-C16:1) + Phosphate in the periplasm. Phosphatidylglycerol phosphate phosphatase (periplasm, n-C16:1) (EC 3.1.3.27), no gene assigned. MetaNetX MNXR102565.
- H2O + Phosphatidylglycerol (dihexadec-9-enoyl, n-C16:1) -> 2-Acyl-sn-glycero-3-phosphoglycerol (n-C16:1) + H+ + Hexadecenoate (n-C16:1) in the periplasm. Phospholipase A1 (phosphatidylglycerol, n-C16:1) (periplasm), no gene assigned. MetaNetX MNXR102985.
- H2O + Phosphatidylglycerophosphate (dioctadecanoyl, n-C18:0) -> Phosphatidylglycerol (dioctadecanoyl, n-C18:0) + Phosphate in the periplasm. Phosphatidylglycerol phosphate phosphatase (periplasm, n-C18:0) (EC 3.1.3.27), no gene assigned. MetaNetX MNXR102566.
- H2O + Phosphatidylglycerophosphate (dioctadec-11-enoyl, n-C18:1) -> Phosphatidylglycerol (dioctadec-11-enoyl, n-C18:1) + Phosphate in the periplasm. Phosphatidylglycerol phosphate phosphatase (periplasm, n-C18:1) (EC 3.1.3.27), no gene assigned. MetaNetX MNXR102567.
- H2O + Phosphatidylethanolamine (didodecanoyl, n-C12:0) -> 2-Acyl-sn-glycero-3-phosphoethanolamine (n-C12:0) + Dodecanoate (n-C12:0) + H+ in the periplasm. Phospholipase A1 (phosphatidylethanolamine, n-C12:0) (periplasm), no gene assigned. MetaNetX MNXR102974.
- H2O + Phosphatidylethanolamine (ditetradecanoyl, n-C14:0) -> 2-Acyl-sn-glycero-3-phosphoethanolamine (n-C14:0) + H+ + Tetradecanoate (n-C14:0) in the periplasm. Phospholipase A1 (phosphatidylethanolamine, n-C14:0) (periplasm), no gene assigned. MetaNetX MNXR102975.
- H2O + Phosphatidylethanolamine (ditetradec-7-enoyl, n-C14:1) -> 2-Acyl-sn-glycero-3-phosphoethanolamine (n-C14:1) + H+ + Tetradecenoate (n-C14:1) in the periplasm. Phospholipase A1 (phosphatidylethanolamine, n-C14:1) (periplasm), no gene assigned. MetaNetX MNXR102976.
- H2O + Phosphatidylethanolamine (dihexadecanoyl, n-C16:0) -> 2-Acyl-sn-glycero-3-phosphoethanolamine (n-C16:0) + H+ + Hexadecanoate (n-C16:0) in the periplasm. Phospholipase A1 (phosphatidylethanolamine, n-C16:0) (periplasm) (EC 3.1.1.32), no gene assigned. MetaNetX MNXR102977.
- H2O + Phosphatidylethanolamine (dihexadec-9enoyl, n-C16:1) -> 2-Acyl-sn-glycero-3-phosphoethanolamine (n-C16:1) + H+ + Hexadecenoate (n-C16:1) in the periplasm. Phospholipase A1 (phosphatidylethanolamine, n-C16:1) (periplasm), no gene assigned. MetaNetX MNXR102978.
- H2O + Phosphatidylethanolamine (dioctadecanoyl, n-C18:0) -> 2-Acyl-sn-glycero-3-phosphoethanolamine (n-C18:0) + H+ + Octadecanoate (n-C18:0) in the periplasm. Phospholipase A1 (phosphatidylethanolamine, n-C18:0) (periplasm) (EC 3.1.1.32), no gene assigned. MetaNetX MNXR102979.
- H2O + Phosphatidylethanolamine (dioctadec-11-enoyl, n-C18:1) -> 2-Acyl-sn-glycero-3-phosphoethanolamine (n-C18:1) + H+ + Octadecenoate (n-C18:1) in the periplasm. Phospholipase A1 (phosphatidylethanolamine, n-C18:1) (periplasm), no gene assigned. MetaNetX MNXR102980.
- H2O + 1,2-didodecanoyl-sn-glycerol 3-phosphate -> 1-dodecanoyl-sn-glycerol 3-phosphate + Dodecanoate (n-C12:0) + H+ in the periplasm. Phospholipase A2 (phosphatidate, n-C12:0) (periplasm) (EC 3.1.1.4), no gene assigned. MetaNetX MNXR102989.
- 1-dodecanoyl-sn-glycerol 3-phosphate + H2O -> Dodecanoate (n-C12:0) + Glycerol 3-phosphate + H+ in the periplasm. Lysophospholipase L1 (2-acylglycerophosphotidate, n-C12:0) (periplasm) (EC 3.1.1.5), no gene assigned. MetaNetX MNXR101141.